Genome-scale model of Yarrowia lipolytica W29 (yhong075-sketch/iyali26_gem): Dicarboxylic acid biosynthesis (C10DCA)
Organism: Yarrowia lipolytica
3 reactions and 7 genes.

1. Aldehyde dehydrogenase (hydroxy-decanoate)
   H2O + NAD + omega-oxo-decanoate => H+_p+1 + NADH + Decanedioate  (cytoplasm)
   Genes: YALI1_B02194g and YALI1_E18480g and COBRAProtein947 and YALI1_F31215g
   MetaNetX MNXR99381

2. decanoate hydroxylase, EC 1.6.2.4
   H+_p+1 + NADPH + oxygen + decanoate => H2O + NADP(+)_C21H28N7O17P3 + omega-hydroxy-decanoate  (cytoplasm)
   Genes: COBRAProtein940 and YALI1_D05474g

3. Fatty alcohol oxidase (decanoate), EC 1.1.3.13
   oxygen + omega-hydroxy-decanoate => hydrogen peroxide + omega-oxo-decanoate  (cytoplasm)
   Genes: YALI1_B18572g
   MetaNetX MNXR175276

Genes: YALI1_B02194g, YALI1_E18480g, COBRAProtein947, YALI1_F31215g, COBRAProtein940, YALI1_D05474g, YALI1_B18572g